Selenoamino acid metabolism in Escherichia coli E110019
Subsystem of AGORA2 Escherichia coli E110019, a genome-scale metabolic model of Escherichia coli E110019, version 2.01. It holds 3 reactions and 5 genes.

1. Cystathionine Gamma-Lyase (HMR_7137), EC 4.4.1.1
   Water + selenomethionine <-> 2-Oxobutanoate + Methaneselenol + Ammonium  (cytosol)
   Genes: ECE110019_RS23105

2. Se-Adenosylselenohomocysteine Hydrolase (SEAHCYSHYD), EC 3.3.1.1
   Water + Se-Adenosylselenohomocysteine -> Adenosine + Selenohomocysteine  (cytosol)
   Genes: WP_001007142.1

3. Selenophosphate Synthase (SELNPS), EC 2.7.9.3
   ATP + Water + Selenide -> AMP + hydrogenphosphate + Selenophosphate  (cytosol)
   Genes: ECE110019_RS10710 or (WP_001297658.1 or WP_000362869.1)